A KEGG organism pathway
Organism: Sporomusa ovata (Prokaryotes > Bacteria > other Bacillota > Sporomusa)
Derived from the reference map by orthology, which does not show that the pathway is active here.
Only part of this genome's gene assignments is listed here. (part 1 of 6)

Reaction sequence 1
(1) Acetyl-[acyl-carrier protein] + Malonyl-[acyl-carrier protein] <=> Acetoacetyl-[acp]. Acetyl-[acyl-carrier protein] + Malonyl-[acyl-carrier protein] <=> Acetoacetyl-[acp] + CO2 + Acyl-carrier protein (R04355, EC 2.3.1.179). Catalysed by 3-oxoacyl-[acyl-carrier-protein] synthase II: fabF (SOV_17710).
(2) Acetoacetyl-[acp] <=> (3R)-3-Hydroxybutanoyl-[acyl-carrier protein]. (3R)-3-Hydroxybutanoyl-[acyl-carrier protein] + NADP+ <=> Acetoacetyl-[acp] + NADPH + H+ (R04533, EC 1.1.1.100). Catalysed by 3-oxoacyl-[acyl-carrier protein] reductase: fabG (SOV_17680).
(3) (3R)-3-Hydroxybutanoyl-[acyl-carrier protein] <=> But-2-enoyl-[acyl-carrier protein]. (3R)-3-Hydroxybutanoyl-[acyl-carrier protein] <=> But-2-enoyl-[acyl-carrier protein] + H2O (R04428, EC 4.2.1.59). Catalysed by 3-hydroxyacyl-[acyl-carrier-protein] dehydratase: fabZ (SOV_41120).
(4) But-2-enoyl-[acyl-carrier protein] <=> Butyryl-[acp]. Butyryl-[acp] + NAD+ <=> But-2-enoyl-[acyl-carrier protein] + NADH + H+ (R04429, EC 1.3.1.9). Catalysed by enoyl-[acyl-carrier protein] reductase II: SOV_17660.
(5) Butyryl-[acp] + Malonyl-[acyl-carrier protein] <=> 3-Oxohexanoyl-[acp]. Butyryl-[acp] + Malonyl-[acyl-carrier protein] <=> 3-Oxohexanoyl-[acp] + CO2 + Acyl-carrier protein (R04952, EC 2.3.1.179). Catalysed by 3-oxoacyl-[acyl-carrier-protein] synthase II: fabF.
(6) 3-Oxohexanoyl-[acp] <=> (3R)-3-Hydroxyhexanoyl-[acyl-carrier protein]. (3R)-3-Hydroxyhexanoyl-[acyl-carrier protein] + NADP+ <=> 3-Oxohexanoyl-[acp] + NADPH + H+ (R04953, EC 1.1.1.100). Catalysed by 3-oxoacyl-[acyl-carrier protein] reductase: fabG.
(7) (3R)-3-Hydroxyhexanoyl-[acyl-carrier protein] <=> trans-Hex-2-enoyl-[acp]. (3R)-3-Hydroxyhexanoyl-[acyl-carrier protein] <=> trans-Hex-2-enoyl-[acp] + H2O (R04954, EC 4.2.1.59). Catalysed by 3-hydroxyacyl-[acyl-carrier-protein] dehydratase: fabZ.
(8) trans-Hex-2-enoyl-[acp] <=> Hexanoyl-[acp]. Hexanoyl-[acp] + NAD+ <=> trans-Hex-2-enoyl-[acp] + NADH + H+ (R04955, EC 1.3.1.9). Catalysed by enoyl-[acyl-carrier protein] reductase II: SOV_17660.
(9) Hexanoyl-[acp] + Malonyl-[acyl-carrier protein] <=> 3-Oxooctanoyl-[acp]. Hexanoyl-[acp] + Malonyl-[acyl-carrier protein] <=> 3-Oxooctanoyl-[acp] + CO2 + Acyl-carrier protein (R04957, EC 2.3.1.179). Catalysed by 3-oxoacyl-[acyl-carrier-protein] synthase II: fabF.
(10) 3-Oxooctanoyl-[acp] <=> (3R)-3-Hydroxyoctanoyl-[acyl-carrier protein]. (3R)-3-Hydroxyoctanoyl-[acyl-carrier protein] + NADP+ <=> 3-Oxooctanoyl-[acp] + NADPH + H+ (R04536, EC 1.1.1.100). Catalysed by 3-oxoacyl-[acyl-carrier protein] reductase: fabG.
(11) (3R)-3-Hydroxyoctanoyl-[acyl-carrier protein] <=> trans-Oct-2-enoyl-[acp]. (3R)-3-Hydroxyoctanoyl-[acyl-carrier protein] <=> trans-Oct-2-enoyl-[acp] + H2O (R04537, EC 4.2.1.59). Catalysed by 3-hydroxyacyl-[acyl-carrier-protein] dehydratase: fabZ.
(12) trans-Oct-2-enoyl-[acp] <=> Octanoyl-[acp]. Octanoyl-[acp] + NAD+ <=> trans-Oct-2-enoyl-[acp] + NADH + H+ (R04958, EC 1.3.1.9). Catalysed by enoyl-[acyl-carrier protein] reductase II: SOV_17660.
(13) Octanoyl-[acp] + Malonyl-[acyl-carrier protein] <=> 3-Oxodecanoyl-[acp]. Octanoyl-[acp] + Malonyl-[acyl-carrier protein] <=> 3-Oxodecanoyl-[acp] + CO2 + Acyl-carrier protein (R04960, EC 2.3.1.179). Catalysed by 3-oxoacyl-[acyl-carrier-protein] synthase II: fabF.
(14) 3-Oxodecanoyl-[acp] <=> (3R)-3-Hydroxydecanoyl-[acyl-carrier protein]. (3R)-3-Hydroxydecanoyl-[acyl-carrier protein] + NADP+ <=> 3-Oxodecanoyl-[acp] + NADPH (R04534, EC 1.1.1.100). Catalysed by 3-oxoacyl-[acyl-carrier protein] reductase: fabG.
(15) (3R)-3-Hydroxydecanoyl-[acyl-carrier protein] <=> trans-Dec-2-enoyl-[acp]. (3R)-3-Hydroxydecanoyl-[acyl-carrier protein] <=> trans-Dec-2-enoyl-[acp] + H2O (R04535, EC 4.2.1.59). Catalysed by 3-hydroxyacyl-[acyl-carrier-protein] dehydratase: fabZ.
(16) trans-Dec-2-enoyl-[acp] <=> Decanoyl-[acp]. Decanoyl-[acp] + NAD+ <=> trans-Dec-2-enoyl-[acp] + NADH + H+ (R04961, EC 1.3.1.9). Catalysed by enoyl-[acyl-carrier protein] reductase II: SOV_17660.
(17) Decanoyl-[acp] + Malonyl-[acyl-carrier protein] <=> 3-Oxododecanoyl-[acp]. Decanoyl-[acp] + Malonyl-[acyl-carrier protein] <=> 3-Oxododecanoyl-[acp] + CO2 + Acyl-carrier protein (R04963, EC 2.3.1.179). Catalysed by 3-oxoacyl-[acyl-carrier-protein] synthase II: fabF.
(18) 3-Oxododecanoyl-[acp] <=> (3R)-3-Hydroxydodecanoyl-[acyl-carrier protein]. (3R)-3-Hydroxydodecanoyl-[acyl-carrier protein] + NADP+ <=> 3-Oxododecanoyl-[acp] + NADPH + H+ (R04964, EC 1.1.1.100). Catalysed by 3-oxoacyl-[acyl-carrier protein] reductase: fabG.
(19) (3R)-3-Hydroxydodecanoyl-[acyl-carrier protein] <=> trans-Dodec-2-enoyl-[acp]. (3R)-3-Hydroxydodecanoyl-[acyl-carrier protein] <=> trans-Dodec-2-enoyl-[acp] + H2O (R04965, EC 4.2.1.59). Catalysed by 3-hydroxyacyl-[acyl-carrier-protein] dehydratase: fabZ.
(20) trans-Dodec-2-enoyl-[acp] <=> Dodecanoyl-[acyl-carrier protein]. Dodecanoyl-[acyl-carrier protein] + NAD+ <=> trans-Dodec-2-enoyl-[acp] + NADH + H+ (R04724, EC 1.3.1.9). Catalysed by enoyl-[acyl-carrier protein] reductase II: SOV_17660.
(21) Dodecanoyl-[acyl-carrier protein] + Malonyl-[acyl-carrier protein] <=> 3-Oxotetradecanoyl-[acp]. Dodecanoyl-[acyl-carrier protein] + Malonyl-[acyl-carrier protein] <=> 3-Oxotetradecanoyl-[acp] + CO2 + Acyl-carrier protein (R04726, EC 2.3.1.179). Catalysed by 3-oxoacyl-[acyl-carrier-protein] synthase II: fabF.
(22) 3-Oxotetradecanoyl-[acp] <=> (3R)-3-Hydroxytetradecanoyl-[acyl-carrier protein]. (3R)-3-Hydroxytetradecanoyl-[acyl-carrier protein] + NADP+ <=> 3-Oxotetradecanoyl-[acp] + NADPH + H+ (R04566, EC 1.1.1.100). Catalysed by 3-oxoacyl-[acyl-carrier protein] reductase: fabG.
(23) (3R)-3-Hydroxytetradecanoyl-[acyl-carrier protein] <=> trans-Tetradec-2-enoyl-[acp]. (3R)-3-Hydroxytetradecanoyl-[acyl-carrier protein] <=> trans-Tetradec-2-enoyl-[acp] + H2O (R04568, EC 4.2.1.59). Catalysed by 3-hydroxyacyl-[acyl-carrier-protein] dehydratase: fabZ.
(24) trans-Tetradec-2-enoyl-[acp] <=> Tetradecanoyl-[acp]. Tetradecanoyl-[acp] + NAD+ <=> trans-Tetradec-2-enoyl-[acp] + NADH + H+ (R04966, EC 1.3.1.9). Catalysed by enoyl-[acyl-carrier protein] reductase II: SOV_17660.
(25) Tetradecanoyl-[acp] + Malonyl-[acyl-carrier protein] <=> 3-Oxohexadecanoyl-[acp]. Tetradecanoyl-[acp] + Malonyl-[acyl-carrier protein] <=> 3-Oxohexadecanoyl-[acp] + CO2 + Acyl-carrier protein (R04968, EC 2.3.1.179). Catalysed by 3-oxoacyl-[acyl-carrier-protein] synthase II: fabF.
(26) 3-Oxohexadecanoyl-[acp] <=> (3R)-3-Hydroxypalmitoyl-[acyl-carrier protein]. (3R)-3-Hydroxypalmitoyl-[acyl-carrier protein] + NADP+ <=> 3-Oxohexadecanoyl-[acp] + NADPH + H+ (R04543, EC 1.1.1.100). Catalysed by 3-oxoacyl-[acyl-carrier protein] reductase: fabG.
(27) (3R)-3-Hydroxypalmitoyl-[acyl-carrier protein] <=> trans-Hexadec-2-enoyl-[acp]. (3R)-3-Hydroxypalmitoyl-[acyl-carrier protein] <=> trans-Hexadec-2-enoyl-[acp] + H2O (R04544, EC 4.2.1.59). Catalysed by 3-hydroxyacyl-[acyl-carrier-protein] dehydratase: fabZ.
(28) trans-Hexadec-2-enoyl-[acp] <=> Hexadecanoyl-[acp]. Hexadecanoyl-[acp] + NAD+ <=> trans-Hexadec-2-enoyl-[acp] + NADH + H+ (R04969, EC 1.3.1.9). Catalysed by enoyl-[acyl-carrier protein] reductase II: SOV_17660.

Reaction sequence 2
(1) Pyruvate <=> (S)-2-Acetolactate. (S)-2-Acetolactate + CO2 <=> 2 Pyruvate (R00226, EC 2.2.1.6). Catalysed by acetolactate synthase I/II/III large subunit: ilvB_1 (SOV_44470), ilvB_2 (SOV_48610); acetolactate synthase I/III small subunit: ilvH_1 (SOV_44460), ilvH_2 (SOV_48670).
(2) (S)-2-Acetolactate <=> 3-Hydroxy-3-methyl-2-oxobutanoic acid (R05071, EC 1.1.1.86). Catalysed by ketol-acid reductoisomerase: ilvC (SOV_48660).
(3) 3-Hydroxy-3-methyl-2-oxobutanoic acid => (R)-2,3-Dihydroxy-3-methylbutanoate. (R)-2,3-Dihydroxy-3-methylbutanoate + NADP+ <=> 3-Hydroxy-3-methyl-2-oxobutanoic acid + NADPH + H+ (R04440, EC 1.1.1.86). Catalysed by ketol-acid reductoisomerase: ilvC.
Alternative to steps 2-3: (S)-2-Acetolactate => (R)-2,3-Dihydroxy-3-methylbutanoate. (R)-2,3-Dihydroxy-3-methylbutanoate + NADP+ <=> (S)-2-Acetolactate + NADPH + H+ (R04439, EC 1.1.1.86). Catalysed by ketol-acid reductoisomerase: ilvC.
(4) (R)-2,3-Dihydroxy-3-methylbutanoate <=> 3-Methyl-2-oxobutanoic acid. (R)-2,3-Dihydroxy-3-methylbutanoate <=> 3-Methyl-2-oxobutanoic acid + H2O (R04441, EC 4.2.1.9). Catalysed by dihydroxy-acid dehydratase: ilvD_1 (SOV_00190), ilvD_2 (SOV_06240), ilvD_3 (SOV_06350), ilvD_4 (SOV_06380).
(5) 3-Methyl-2-oxobutanoic acid <=> L-Valine. L-Valine + 2-Oxoglutarate <=> 3-Methyl-2-oxobutanoic acid + L-Glutamate (R01214, EC 2.6.1.42). Catalysed by branched-chain amino acid aminotransferase: ilvK (SOV_05140), ilvE_1 (SOV_14420), ilvE_2 (SOV_31370).
(6) New starting compound: 2-Oxobutanoate <=> (S)-2-Aceto-2-hydroxybutanoate. Pyruvate + 2-Oxobutanoate <=> (S)-2-Aceto-2-hydroxybutanoate + CO2 (R08648, EC 2.2.1.6). Catalysed by acetolactate synthase I/II/III large subunit: ilvB_1, ilvB_2; acetolactate synthase I/III small subunit: ilvH_1, ilvH_2.
(7) (S)-2-Aceto-2-hydroxybutanoate <=> (R)-3-Hydroxy-3-methyl-2-oxopentanoate (R05069, EC 1.1.1.86). Catalysed by ketol-acid reductoisomerase: ilvC.
(8) (R)-3-Hydroxy-3-methyl-2-oxopentanoate => (R)-2,3-Dihydroxy-3-methylpentanoate. (R)-2,3-Dihydroxy-3-methylpentanoate + NADP+ <=> (R)-3-Hydroxy-3-methyl-2-oxopentanoate + NADPH + H+ (R05068, EC 1.1.1.86). Catalysed by ketol-acid reductoisomerase: ilvC.
(9) (R)-2,3-Dihydroxy-3-methylpentanoate <=> (S)-3-Methyl-2-oxopentanoic acid. (R)-2,3-Dihydroxy-3-methylpentanoate <=> (S)-3-Methyl-2-oxopentanoic acid + H2O (R05070, EC 4.2.1.9). Catalysed by dihydroxy-acid dehydratase: ilvD_1, ilvD_2, ilvD_3, ilvD_4.
(10) (S)-3-Methyl-2-oxopentanoic acid <=> L-Isoleucine. L-Isoleucine + 2-Oxoglutarate <=> (S)-3-Methyl-2-oxopentanoic acid + L-Glutamate (R02199, EC 2.6.1.42). Catalysed by branched-chain amino acid aminotransferase: ilvK, ilvE_1, ilvE_2.

Reaction sequence 3
(1) 5-Phospho-alpha-D-ribose 1-diphosphate <=> 1-(5-Phospho-D-ribosyl)-ATP. 1-(5-Phospho-D-ribosyl)-ATP + Diphosphate <=> ATP + 5-Phospho-alpha-D-ribose 1-diphosphate (R01071, EC 2.4.2.17). Catalysed by ATP phosphoribosyltransferase: hisG (SOV_36740); ATP phosphoribosyltransferase regulatory subunit: hisZ (SOV_36770).
(2) 1-(5-Phospho-D-ribosyl)-ATP <=> Phosphoribosyl-AMP. 1-(5-Phospho-D-ribosyl)-ATP + H2O <=> Phosphoribosyl-AMP + Diphosphate (R04035, EC 3.6.1.31). Catalysed by phosphoribosyl-ATP pyrophosphohydrolase: hisE_2 (SOV_51130); phosphoribosyl-AMP cyclohydrolase / phosphoribosyl-ATP pyrophosphohydrolase: hisE_1 (SOV_36670).
(3) Phosphoribosyl-AMP <=> 5-(5-Phospho-D-ribosylaminoformimino)-1-(5-phosphoribosyl)-imidazole-4-carboxamide. Phosphoribosyl-AMP + H2O <=> 5-(5-Phospho-D-ribosylaminoformimino)-1-(5-phosphoribosyl)-imidazole-4-carboxamide (R04037, EC 3.5.4.19). Catalysed by phosphoribosyl-AMP cyclohydrolase / phosphoribosyl-ATP pyrophosphohydrolase: hisE_1.
(4) 5-(5-Phospho-D-ribosylaminoformimino)-1-(5-phosphoribosyl)-imidazole-4-carboxamide <=> N-(5'-Phospho-D-1'-ribulosylformimino)-5-amino-1-(5''-phospho-D-ribosyl)-4-imidazolecarboxamide (R04640, EC 5.3.1.16). Catalysed by phosphoribosylformimino-5-aminoimidazole carboxamide ribotide isomerase: hisA (SOV_36690).
(5) N-(5'-Phospho-D-1'-ribulosylformimino)-5-amino-1-(5''-phospho-D-ribosyl)-4-imidazolecarboxamide <=> D-erythro-1-(Imidazol-4-yl)glycerol 3-phosphate. N-(5'-Phospho-D-1'-ribulosylformimino)-5-amino-1-(5''-phospho-D-ribosyl)-4-imidazolecarboxamide + L-Glutamine <=> D-erythro-1-(Imidazol-4-yl)glycerol 3-phosphate + 1-(5'-Phosphoribosyl)-5-amino-4-imidazolecarboxamide + L-Glutamate (R04558, EC 4.3.2.10). Catalysed by imidazole glycerol-phosphate synthase subunit HisF: hisF (SOV_36680); imidazole glycerol-phosphate synthase subunit HisH: hisH1 (SOV_36700).
(6) D-erythro-1-(Imidazol-4-yl)glycerol 3-phosphate <=> 3-(Imidazol-4-yl)-2-oxopropyl phosphate. D-erythro-1-(Imidazol-4-yl)glycerol 3-phosphate <=> 3-(Imidazol-4-yl)-2-oxopropyl phosphate + H2O (R03457, EC 4.2.1.19). Catalysed by imidazoleglycerol-phosphate dehydratase: hisB (SOV_36710).
(7) 3-(Imidazol-4-yl)-2-oxopropyl phosphate <=> L-Histidinol phosphate. L-Histidinol phosphate + 2-Oxoglutarate <=> 3-(Imidazol-4-yl)-2-oxopropyl phosphate + L-Glutamate (R03243, EC 2.6.1.9). Catalysed by histidinol-phosphate aminotransferase: hisC2 (SOV_36720), SOV_43330.
(8) L-Histidinol phosphate <=> L-Histidinol. L-Histidinol phosphate + H2O <=> L-Histidinol + Orthophosphate (R03013, EC 3.1.3.15). Catalysed by histidinol-phosphatase (PHP family): hisK_1 (SOV_41790), hisK_2 (SOV_49740).
(9) L-Histidinol <=> L-Histidinal. L-Histidinol + NAD+ <=> L-Histidinal + NADH + H+ (R03012, EC 1.1.1.23). Catalysed by histidinol dehydrogenase: hisD (SOV_36730).
(10) L-Histidinal <=> L-Histidine. L-Histidinal + H2O + NAD+ <=> L-Histidine + NADH + H+ (R01163, EC 1.1.1.23). Catalysed by histidinol dehydrogenase: hisD.

Reaction sequence 4
(1) alpha-D-Glucose <=> alpha-D-Glucose 6-phosphate. ATP + alpha-D-Glucose <=> ADP + alpha-D-Glucose 6-phosphate (R01786, EC 2.7.1.1). Catalysed by hexokinase: SOV_37160.
(2) alpha-D-Glucose 6-phosphate <=> D-Fructose 6-phosphate (R13199, EC 5.3.1.9). Catalysed by glucose-6-phosphate isomerase: pgi (SOV_40060).
(3) D-Fructose 6-phosphate <=> D-Fructose 1,6-bisphosphate. ATP + D-Fructose 6-phosphate <=> ADP + D-Fructose 1,6-bisphosphate (R00756, EC 2.7.1.11). Catalysed by 6-phosphofructokinase 1: pfkA (SOV_07700); ATP-dependent phosphofructokinase / diphosphate-dependent phosphofructokinase: pfkA1 (SOV_03750), pfp (SOV_20010).
(4) D-Fructose 1,6-bisphosphate <=> Glycerone phosphate + D-Glyceraldehyde 3-phosphate (R01068, EC 4.1.2.13). Catalysed by fructose-bisphosphate aldolase, class II: kbaY (SOV_20910), fba (SOV_22310).
(5) Glycerone phosphate <=> D-Glyceraldehyde 3-phosphate. D-Glyceraldehyde 3-phosphate <=> Glycerone phosphate (R01015, EC 5.3.1.1). Catalysed by triosephosphate isomerase (TIM): tpiA (SOV_39060).
(6) D-Glyceraldehyde 3-phosphate <=> 3-Phospho-D-glyceroyl phosphate. D-Glyceraldehyde 3-phosphate + Orthophosphate + NAD+ <=> 3-Phospho-D-glyceroyl phosphate + NADH + H+ (R01061, EC 1.2.1.12). Catalysed by glyceraldehyde 3-phosphate dehydrogenase (phosphorylating): gap (SOV_39080).
(7) 3-Phospho-D-glyceroyl phosphate <=> 3-Phospho-D-glycerate. ATP + 3-Phospho-D-glycerate <=> ADP + 3-Phospho-D-glyceroyl phosphate (R01512, EC 2.7.2.3). Catalysed by phosphoglycerate kinase: pgk (SOV_39070).
(8) 3-Phospho-D-glycerate <=> 2-Phospho-D-glycerate. 2-Phospho-D-glycerate <=> 3-Phospho-D-glycerate (R01518, EC 5.4.2.12). Catalysed by 2,3-bisphosphoglycerate-independent phosphoglycerate mutase: gpmI_2 (SOV_39050).
(9) 2-Phospho-D-glycerate <=> Phosphoenolpyruvate. 2-Phospho-D-glycerate <=> Phosphoenolpyruvate + H2O (R00658, EC 4.2.1.11). Catalysed by enolase 1/2/3: eno (SOV_39040).
(10) Phosphoenolpyruvate <=> Pyruvate. ATP + Pyruvate <=> ADP + Phosphoenolpyruvate (R00200, EC 2.7.1.40). Catalysed by pyruvate kinase: pyk_1 (SOV_24220).

Reaction sequence 5 (genes listed for only part of it)
(1) L-Aspartate <=> 4-Phospho-L-aspartate. ATP + L-Aspartate <=> ADP + 4-Phospho-L-aspartate (R00480, EC 2.7.2.4). Catalysed by aspartate kinase: ask (SOV_19030), lysC (SOV_23140).
(2) 4-Phospho-L-aspartate <=> L-Aspartate 4-semialdehyde. L-Aspartate 4-semialdehyde + Orthophosphate + NADP+ <=> 4-Phospho-L-aspartate + NADPH + H+ (R02291, EC 1.2.1.11). Catalysed by aspartate-semialdehyde dehydrogenase: asd (SOV_19020).
(3) L-Aspartate 4-semialdehyde <=> L-Homoserine. L-Homoserine + NAD+ <=> L-Aspartate 4-semialdehyde + NADH + H+ (R01773, EC 1.1.1.3). Catalysed by homoserine dehydrogenase: hom (SOV_24750). Alternatively: L-Homoserine + NADP+ <=> L-Aspartate 4-semialdehyde + NADPH + H+ (R01775, EC 1.1.1.3). Catalysed by homoserine dehydrogenase: hom.
(4) L-Homoserine <=> O-Succinyl-L-homoserine. Succinyl-CoA + L-Homoserine <=> CoA + O-Succinyl-L-homoserine (R01777, EC 2.3.1.46). Catalysed by homoserine O-succinyltransferase/O-acetyltransferase: metA (SOV_37700).
(5) O-Succinyl-L-homoserine <=> L-Cystathionine. O-Succinyl-L-homoserine + L-Cysteine <=> L-Cystathionine + Succinate (R03260, EC 2.5.1.48). Catalysed by cystathionine gamma-synthase: mccB (SOV_08480).
(6) From the product of step 3: L-Homoserine <=> O-Phospho-L-homoserine. ATP + L-Homoserine <=> ADP + O-Phospho-L-homoserine (R01771, EC 2.7.1.39). Catalysed by homoserine kinase: thrB (SOV_24760).
(7) O-Phospho-L-homoserine <=> L-Cystathionine. Reaction R13363.
(8) L-Cystathionine <=> L-Homocysteine. L-Cystathionine + H2O <=> L-Homocysteine + Ammonia + Pyruvate (R01286, EC 4.4.1.13). Catalysed by cysteine-S-conjugate beta-lyase: patB_1 (SOV_08470), patB_2 (SOV_32520).
(9) L-Homocysteine <=> L-Methionine. 5-Methyltetrahydrofolate + L-Homocysteine <=> Tetrahydrofolate + L-Methionine (R00946, EC 2.1.1.13). Catalysed by 5-methyltetrahydrofolate--homocysteine methyltransferase: acsE_1 (SOV_13230), metH_9 (SOV_36510), acsE_4 (SOV_37820), acsE_5 (SOV_46820), acsE_6 (SOV_48350), metH_17 (SOV_53120).

Reaction sequence 6
(1) D-Glyceraldehyde 3-phosphate + Pyruvate <=> 1-Deoxy-D-xylulose 5-phosphate. Pyruvate + D-Glyceraldehyde 3-phosphate <=> 1-Deoxy-D-xylulose 5-phosphate + CO2 (R05636, EC 2.2.1.7). Catalysed by 1-deoxy-D-xylulose-5-phosphate synthase: dxs_1 (SOV_21840).
(2) 1-Deoxy-D-xylulose 5-phosphate <=> 2-C-Methyl-D-erythritol 4-phosphate. 2-C-Methyl-D-erythritol 4-phosphate + NADP+ <=> 1-Deoxy-D-xylulose 5-phosphate + NADPH + H+ (R05688, EC 1.1.1.267). Catalysed by 1-deoxy-D-xylulose-5-phosphate reductoisomerase: dxr (SOV_18760).
(3) 2-C-Methyl-D-erythritol 4-phosphate <=> 4-(Cytidine 5'-diphospho)-2-C-methyl-D-erythritol. 2-C-Methyl-D-erythritol 4-phosphate + CTP <=> 4-(Cytidine 5'-diphospho)-2-C-methyl-D-erythritol + Diphosphate (R05633, EC 2.7.7.60). Catalysed by 2-C-methyl-D-erythritol 4-phosphate cytidylyltransferase / 2-C-methyl-D-erythritol 2,4-cyclodiphosphate synthase: ispDF (SOV_03630).
(4) 4-(Cytidine 5'-diphospho)-2-C-methyl-D-erythritol <=> 2-Phospho-4-(cytidine 5'-diphospho)-2-C-methyl-D-erythritol. 4-(Cytidine 5'-diphospho)-2-C-methyl-D-erythritol + ATP <=> 2-Phospho-4-(cytidine 5'-diphospho)-2-C-methyl-D-erythritol + ADP (R05634, EC 2.7.1.148). Catalysed by 4-diphosphocytidyl-2-C-methyl-D-erythritol kinase: ispE (SOV_02170).
(5) 2-Phospho-4-(cytidine 5'-diphospho)-2-C-methyl-D-erythritol <=> 2-C-Methyl-D-erythritol 2,4-cyclodiphosphate. 2-Phospho-4-(cytidine 5'-diphospho)-2-C-methyl-D-erythritol <=> 2-C-Methyl-D-erythritol 2,4-cyclodiphosphate + CMP (R05637, EC 4.6.1.12). Catalysed by 2-C-methyl-D-erythritol 4-phosphate cytidylyltransferase / 2-C-methyl-D-erythritol 2,4-cyclodiphosphate synthase: ispDF.
(6) 2-C-Methyl-D-erythritol 2,4-cyclodiphosphate <=> 1-Hydroxy-2-methyl-2-butenyl 4-diphosphate. 2-C-Methyl-D-erythritol 2,4-cyclodiphosphate + 2 Reduced ferredoxin <=> 1-Hydroxy-2-methyl-2-butenyl 4-diphosphate + H2O + 2 Oxidized ferredoxin (R08689, EC 1.17.7.1). Catalysed by (E)-4-hydroxy-3-methylbut-2-enyl-diphosphate synthase: ispG (SOV_18780). Alternatively: 1-Hydroxy-2-methyl-2-butenyl 4-diphosphate + H2O + Oxidized flavodoxin <=> 2-C-Methyl-D-erythritol 2,4-cyclodiphosphate + Reduced flavodoxin (R10859, EC 1.17.7.3). Catalysed by (E)-4-hydroxy-3-methylbut-2-enyl-diphosphate synthase: ispG.
(7) 1-Hydroxy-2-methyl-2-butenyl 4-diphosphate <=> Isopentenyl diphosphate. 1-Hydroxy-2-methyl-2-butenyl 4-diphosphate + 2 Reduced ferredoxin + 2 H+ <=> Isopentenyl diphosphate + 2 Oxidized ferredoxin + H2O (R05884, EC 1.17.7.4). Catalysed by 4-hydroxy-3-methylbut-2-en-1-yl diphosphate reductase: SOV_24650.
(8) Isopentenyl diphosphate <=> Dimethylallyl diphosphate (R01123, EC 5.3.3.2). Catalysed by isopentenyl-diphosphate Delta-isomerase: fni (SOV_24660).

Reaction sequence 7
(1) L-Aspartate <=> 4-Phospho-L-aspartate. Reaction R00480 (ask, lysC), as in step 1 of reaction sequence 5.
(2) 4-Phospho-L-aspartate <=> L-Aspartate 4-semialdehyde. Reaction R02291 (asd), as in step 2 of reaction sequence 5.
(3) L-Aspartate 4-semialdehyde <=> (2S,4S)-4-Hydroxy-2,3,4,5-tetrahydrodipicolinate. L-Aspartate 4-semialdehyde + Pyruvate <=> (2S,4S)-4-Hydroxy-2,3,4,5-tetrahydrodipicolinate + H2O (R10147, EC 4.3.3.7). Catalysed by 4-hydroxy-tetrahydrodipicolinate synthase: dapA_1 (SOV_19040), dapA_2 (SOV_45220).
(4) (2S,4S)-4-Hydroxy-2,3,4,5-tetrahydrodipicolinate <=> 2,3,4,5-Tetrahydrodipicolinate. 2,3,4,5-Tetrahydrodipicolinate + NAD+ + H2O <=> (2S,4S)-4-Hydroxy-2,3,4,5-tetrahydrodipicolinate + NADH + H+ (R04198, EC 1.17.1.8). Catalysed by 4-hydroxy-tetrahydrodipicolinate reductase: dapB_1 (SOV_19010), dapB_2 (SOV_31960). Alternatively: 2,3,4,5-Tetrahydrodipicolinate + NADP+ + H2O <=> (2S,4S)-4-Hydroxy-2,3,4,5-tetrahydrodipicolinate + NADPH + H+ (R04199, EC 1.17.1.8). Catalysed by 4-hydroxy-tetrahydrodipicolinate reductase: dapB_1, dapB_2.
(5) 2,3,4,5-Tetrahydrodipicolinate <=> LL-2,6-Diaminoheptanedioate. LL-2,6-Diaminoheptanedioate + 2-Oxoglutarate <=> 2,3,4,5-Tetrahydrodipicolinate + L-Glutamate + H2O (R07613, EC 2.6.1.83). Catalysed by LL-diaminopimelate aminotransferase: dapL_1 (SOV_00330), dapL_2 (SOV_08860), dapL_3 (SOV_26280).
(6) LL-2,6-Diaminoheptanedioate <=> meso-2,6-Diaminoheptanedioate (R02735, EC 5.1.1.7). Catalysed by diaminopimelate epimerase: dapF (SOV_27000).
(7) meso-2,6-Diaminoheptanedioate <=> L-Lysine. meso-2,6-Diaminoheptanedioate <=> L-Lysine + CO2 (R00451, EC 4.1.1.20). Catalysed by diaminopimelate decarboxylase: lysA (SOV_37180).

Reaction sequence 8
(1) Oxaloacetate <=> Phosphoenolpyruvate. ATP + Oxaloacetate <=> ADP + Phosphoenolpyruvate + CO2 (R00341, EC 4.1.1.49). Catalysed by phosphoenolpyruvate carboxykinase (ATP): pckA (SOV_29080).
(2) Phosphoenolpyruvate <=> 2-Phospho-D-glycerate. Reaction R00658 (eno), as in step 9 of reaction sequence 4.
(3) 2-Phospho-D-glycerate <=> 3-Phospho-D-glycerate. Reaction R01518 (gpmI_2), as in step 8 of reaction sequence 4.
(4) 3-Phospho-D-glycerate <=> 3-Phospho-D-glyceroyl phosphate. Reaction R01512 (pgk), as in step 7 of reaction sequence 4.
(5) 3-Phospho-D-glyceroyl phosphate <=> D-Glyceraldehyde 3-phosphate. Reaction R01061 (gap), as in step 6 of reaction sequence 4.
(6) D-Glyceraldehyde 3-phosphate <=> Glycerone phosphate. Reaction R01015 (tpiA), as in step 5 of reaction sequence 4.
(7) Glycerone phosphate + D-Glyceraldehyde 3-phosphate <=> D-Fructose 1,6-bisphosphate. Reaction R01068 (kbaY, fba), as in step 4 of reaction sequence 4.
(8) D-Fructose 1,6-bisphosphate <=> D-Fructose 6-phosphate. D-Fructose 1,6-bisphosphate + H2O <=> D-Fructose 6-phosphate + Orthophosphate (R00762, EC 3.1.3.11). Catalysed by fructose-1,6-bisphosphatase II: glpX (SOV_02910).

Reaction sequence 9
(1) CO2 <=> CO. CO + H2O + 2 Oxidized ferredoxin <=> CO2 + 2 Reduced ferredoxin + 2 H+ (R07157, EC 1.2.7.4). Catalysed by anaerobic carbon-monoxide dehydrogenase catalytic subunit: SOV_14240, cooS2 (SOV_30560).
(2) From the substrate of step 1: CO2 <=> Formate. Formate + NADP+ <=> CO2 + NADPH + H+ (R00134, EC 1.17.1.10). Catalysed by formate dehydrogenase (NADP+) alpha subunit: fdhF_1 (SOV_14460), SOV_46170.
(3) Formate + Tetrahydrofolate <=> 10-Formyltetrahydrofolate. Tetrahydrofolate + Formate + ATP <=> ADP + Orthophosphate + 10-Formyltetrahydrofolate (R00943, EC 6.3.4.3). Catalysed by formate--tetrahydrofolate ligase: fhs_1 (SOV_14230), fhs_2 (SOV_36550).
(4) 10-Formyltetrahydrofolate <=> 5,10-Methenyltetrahydrofolate. 5,10-Methenyltetrahydrofolate + H2O <=> 10-Formyltetrahydrofolate + H+ (R01655, EC 3.5.4.9). Catalysed by methylenetetrahydrofolate dehydrogenase (NADP+) / methenyltetrahydrofolate cyclohydrolase: folD (SOV_14200); methenyltetrahydrofolate cyclohydrolase: fchA_1 (SOV_02420), fchA_2 (SOV_14190), SOV_35320, fchA_3 (SOV_45850).
(5) 5,10-Methenyltetrahydrofolate <=> 5,10-Methylenetetrahydrofolate. 5,10-Methylenetetrahydrofolate + NADP+ <=> 5,10-Methenyltetrahydrofolate + NADPH (R01220, EC 1.5.1.5). Catalysed by methylenetetrahydrofolate dehydrogenase (NADP+) / methenyltetrahydrofolate cyclohydrolase: folD.
(6) 5,10-Methylenetetrahydrofolate <=> 5-Methyltetrahydrofolate. 5-Methyltetrahydrofolate + NAD+ <=> 5,10-Methylenetetrahydrofolate + NADH + H+ (R07168, EC 1.5.1.54). Catalysed by methylenetetrahydrofolate reductase (NADH): yitJ_1 (SOV_06700), metF (SOV_13000), yitJ_2 (SOV_14360).
(7) CO + 5-Methyltetrahydrofolate => Tetrahydrofolate + Acetyl-CoA. 5-Methyltetrahydrofolate + Co(I) corrinoid protein + H+ <=> Methyl-Co(III) corrinoid protein + Tetrahydrofolate (R02289, EC 2.1.1.258, 2.1.1.378). Catalysed by 5-methyltetrahydrofolate corrinoid/iron sulfur protein methyltransferase: acsE_2 (SOV_14300), acsE_3 (SOV_36520); [methyl-Co(III) glycine betaine-specific corrinoid protein]---tetrahydrofolate methyltransferase: SOV_47260. Then: Acetyl-CoA + Co(I) corrinoid protein + H+ <=> CO + Methyl-Co(III) corrinoid protein + CoA (R08433, EC 2.3.1.169). Catalysed by acetyl-CoA synthase: SOV_05410, SOV_12190, SOV_14250. Alternatively: Tetrahydrofolate + Acetyl-CoA <=> 5-Methyltetrahydrofolate + CoA + CO (R10243, EC 2.1.1.258, 2.3.1.169). Catalysed by acetyl-CoA decarbonylase/synthase, CODH/ACS complex subunit delta: acsD (SOV_14290); acetyl-CoA decarbonylase/synthase, CODH/ACS complex subunit gamma: acsC (SOV_14260); acetyl-CoA synthase: SOV_05410, SOV_12190, SOV_14250; 5-methyltetrahydrofolate corrinoid/iron sulfur protein methyltransferase: acsE_2, acsE_3.

Reaction sequence 10
(1) Phosphoenolpyruvate + D-Erythrose 4-phosphate <=> 2-Dehydro-3-deoxy-D-arabino-heptonate 7-phosphate. Phosphoenolpyruvate + D-Erythrose 4-phosphate + H2O <=> 2-Dehydro-3-deoxy-D-arabino-heptonate 7-phosphate + Orthophosphate (R01826, EC 2.5.1.54). Catalysed by 3-deoxy-7-phosphoheptulonate synthase: aroF_1 (SOV_23410), aroF_2 (SOV_23540), aroF_3 (SOV_24580), aroF_4 (SOV_33740).
(2) 2-Dehydro-3-deoxy-D-arabino-heptonate 7-phosphate <=> 3-Dehydroquinate. 2-Dehydro-3-deoxy-D-arabino-heptonate 7-phosphate <=> 3-Dehydroquinate + Orthophosphate (R03083, EC 4.2.3.4). Catalysed by 3-dehydroquinate synthase: aroB (SOV_16170).
(3) 3-Dehydroquinate <=> 3-Dehydroshikimate. 3-Dehydroquinate <=> 3-Dehydroshikimate + H2O (R03084, EC 4.2.1.10). Catalysed by 3-dehydroquinate dehydratase II: aroQ (SOV_21620).
(4) 3-Dehydroshikimate <=> Shikimate. Shikimate + NADP+ <=> 3-Dehydroshikimate + NADPH + H+ (R02413, EC 1.1.1.25). Catalysed by shikimate dehydrogenase: aroE (SOV_15990).
(5) Shikimate <=> Shikimate 3-phosphate. ATP + Shikimate <=> ADP + Shikimate 3-phosphate (R02412, EC 2.7.1.71). Catalysed by shikimate kinase: aroK (SOV_16160).
(6) Shikimate 3-phosphate <=> 5-O-(1-Carboxyvinyl)-3-phosphoshikimate. Phosphoenolpyruvate + Shikimate 3-phosphate <=> Orthophosphate + 5-O-(1-Carboxyvinyl)-3-phosphoshikimate (R03460, EC 2.5.1.19). Catalysed by 3-phosphoshikimate 1-carboxyvinyltransferase: aroA1 (SOV_24590).
(7) 5-O-(1-Carboxyvinyl)-3-phosphoshikimate <=> Chorismate. 5-O-(1-Carboxyvinyl)-3-phosphoshikimate <=> Chorismate + Orthophosphate (R01714, EC 4.2.3.5). Catalysed by chorismate synthase: aroC (SOV_16130).

Reaction sequence 11
(1) D-Fructose 6-phosphate <=> D-Glucosamine 6-phosphate. L-Glutamine + D-Fructose 6-phosphate <=> L-Glutamate + D-Glucosamine 6-phosphate (R00768, EC 2.6.1.16). Catalysed by glutamine---fructose-6-phosphate transaminase (isomerizing): glmS_1 (SOV_05190).
(2) D-Glucosamine 6-phosphate <=> alpha-D-Glucosamine 1-phosphate. alpha-D-Glucosamine 1-phosphate <=> D-Glucosamine 6-phosphate (R02060, EC 5.4.2.10). Catalysed by phosphoglucosamine mutase: glmM (SOV_05180).
(3) alpha-D-Glucosamine 1-phosphate <=> N-Acetyl-alpha-D-glucosamine 1-phosphate. Acetyl-CoA + alpha-D-Glucosamine 1-phosphate <=> CoA + N-Acetyl-alpha-D-glucosamine 1-phosphate (R05332, EC 2.3.1.157). Catalysed by bifunctional UDP-N-acetylglucosamine pyrophosphorylase / glucosamine-1-phosphate N-acetyltransferase: glmU (SOV_02210).
(4) N-Acetyl-alpha-D-glucosamine 1-phosphate <=> UDP-N-acetyl-alpha-D-glucosamine. UTP + N-Acetyl-alpha-D-glucosamine 1-phosphate <=> Diphosphate + UDP-N-acetyl-alpha-D-glucosamine (R00416, EC 2.7.7.23). Catalysed by bifunctional UDP-N-acetylglucosamine pyrophosphorylase / glucosamine-1-phosphate N-acetyltransferase: glmU.
(5) UDP-N-acetyl-alpha-D-glucosamine <=> UDP-N-acetyl-3-(1-carboxyvinyl)-D-glucosamine. Phosphoenolpyruvate + UDP-N-acetyl-alpha-D-glucosamine <=> UDP-N-acetyl-3-(1-carboxyvinyl)-D-glucosamine + Orthophosphate (R00660, EC 2.5.1.7). Catalysed by UDP-N-acetylglucosamine 1-carboxyvinyltransferase: murAA_1 (SOV_16690), murAA_2 (SOV_41440).
(6) UDP-N-acetyl-3-(1-carboxyvinyl)-D-glucosamine <=> UDP-N-acetylmuramate. UDP-N-acetylmuramate + NAD+ <=> UDP-N-acetyl-3-(1-carboxyvinyl)-D-glucosamine + NADH + H+ (R03191, EC 1.3.1.98). Catalysed by UDP-N-acetylmuramate dehydrogenase: murB (SOV_23640). Alternatively: UDP-N-acetylmuramate + NADP+ <=> UDP-N-acetyl-3-(1-carboxyvinyl)-D-glucosamine + NADPH + H+ (R03192, EC 1.3.1.98). Catalysed by UDP-N-acetylmuramate dehydrogenase: murB.

Reaction sequence 12
(1) Chorismate <=> Anthranilate. Chorismate + Ammonia <=> Anthranilate + Pyruvate + H2O (R00985, EC 4.1.3.27). Catalysed by anthranilate synthase component I: trpE (SOV_24120); anthranilate synthase component II: trpG (SOV_24130). Alternatively: Chorismate + L-Glutamine <=> Anthranilate + Pyruvate + L-Glutamate (R00986, EC 4.1.3.27). Catalysed by anthranilate synthase component I: trpE; anthranilate synthase component II: trpG.
(2) Anthranilate <=> N-(5-Phospho-D-ribosyl)anthranilate. N-(5-Phospho-D-ribosyl)anthranilate + Diphosphate <=> Anthranilate + 5-Phospho-alpha-D-ribose 1-diphosphate (R01073, EC 2.4.2.18). Catalysed by anthranilate phosphoribosyltransferase: trpD (SOV_24070).
(3) N-(5-Phospho-D-ribosyl)anthranilate <=> 1-(2-Carboxyphenylamino)-1-deoxy-D-ribulose 5-phosphate (R03509, EC 5.3.1.24). Catalysed by phosphoribosylanthranilate isomerase: trpF (SOV_24080).
(4) 1-(2-Carboxyphenylamino)-1-deoxy-D-ribulose 5-phosphate <=> Indoleglycerol phosphate. 1-(2-Carboxyphenylamino)-1-deoxy-D-ribulose 5-phosphate <=> Indoleglycerol phosphate + CO2 + H2O (R03508, EC 4.1.1.48). Catalysed by indole-3-glycerol phosphate synthase: trpC (SOV_24090).
(5) Indoleglycerol phosphate <=> L-Tryptophan. L-Serine + Indoleglycerol phosphate <=> L-Tryptophan + D-Glyceraldehyde 3-phosphate + H2O (R02722, EC 4.2.1.20). Catalysed by tryptophan synthase alpha chain: trpA (SOV_24110); tryptophan synthase beta chain: trpB_1 (SOV_24100); tryptophan synthase beta chain: trpB_2 (SOV_31680).

Reaction sequence 13
(1) L-Aspartate <=> Iminoaspartate. L-Aspartate + Oxygen <=> Iminoaspartate + Hydrogen peroxide (R00481, EC 1.4.3.16). Catalysed by L-aspartate oxidase: nadB (SOV_45980).

This pathway is Metabolic pathways - Sporomusa ovata.
KEGG pathway sova01100
Class: Pathway map
